Cell Envelope Biosynthesis in Clostridioides difficile 630
Subsystem of No description (dengxiao01/model_contorl), a genome-scale metabolic model of Clostridioides difficile 630. It holds 6 reactions and 5 genes.
The model file names no subsystems; reactions are grouped by the subsystem or pathway that their identifiers have in BiGG, VMH, KEGG or MetaCyc, so a group may be only a fragment of its pathway.

reaction | equation | compartment | EC | gene rule | PMID
mnxr152000 | L-alanine + UDP-N-acetyl-alpha-D-muramate + ATP ⇌ H(+) + ADP + UDP-N-acetyl-alpha-D-muramoyl-L-alanine + phosphate | generic compartment 1 | 6.3.2.8 | murC;CD630_35180 | -
mnxr152004 | UDP-N-acetyl-alpha-D-muramate + NADP(+) ⇌ H(+) + UDP-N-acetyl-3-O-(1-carboxyvinyl)-alpha-D-glucosamine + NADPH | generic compartment 1 | 1.1.1.158, 1.3.1.98 | murB;CD630_34020 | -
mnxr188639 | alpha-D-glucosamine 6-phosphate ⇌ alpha-D-glucosamine 1-phosphate | generic compartment 1 | 5.4.2.10 | glmM;CD630_01190 | -
mnxr109490 | acetyl-CoA + alpha-D-glucosamine 1-phosphate ⇌ N-acetyl-alpha-D-glucosamine 1-phosphate + H(+) + CoA | generic compartment 1 | 2.3.1.157, 2.3.1.4 | glmU;CD630_35150 | -
mnxr106519 | UTP + N-acetyl-alpha-D-glucosamine 1-phosphate + H(+) ⇌ UDP-N-acetyl-alpha-D-glucosamine + diphosphate | generic compartment 1 | 2.7.7.23 | glmU;CD630_35150 | -
mnxr97968 | ethanolamine ⇌ NH4(+) + acetaldehyde | generic compartment 1 | 4.3.1.7 | eutC;CD630_19140 | -

Genes: glmU;CD630_35150, murC;CD630_35180, murB;CD630_34020, glmM;CD630_01190, eutC;CD630_19140